Transport in Achromobacter xylosoxidans
Subsystem of Achromobacter xylosoxidans GCA_022488515.1 (cristalzucsd/Achromobacter_xylosoxidans), a genome-scale metabolic model of Achromobacter xylosoxidans. It holds 40 reactions and 3 genes.
The model file names no subsystems; reactions are grouped by the subsystem or pathway that their identifiers have in BiGG, VMH, KEGG or MetaCyc, so a group may be only a fragment of its pathway.

1. DsbA protein reoxidation reaction (aerobic) (DSBAO1)
   Periplasmic protein disulfide isomerase I (reduced) [periplasm] + Ubiquinone-8 [cytoplasm] → Ubiquinol-8 [cytoplasm] + Periplasmic protein disulfide isomerase I (oxidized) [periplasm]
   Genes: G_MCH4577088__46__1 [MCH4577088.1] and G_MCH4575565__46__1 [MCH4575565.1]

2. gg4abut transport via diffusion (gg4abuttex)
   Gamma-glutamyl-gamma aminobutyric acid [extracellular] ⇌ Gamma-glutamyl-gamma aminobutyric acid [periplasm]

3. gg4abut transport via diffusion (gg4abuttpp)
   Gamma-glutamyl-gamma aminobutyric acid [periplasm] ⇌ Gamma-glutamyl-gamma aminobutyric acid [cytoplasm]

4. acglu transport via diffusion (acglutex)
   N-Acetyl-L-glutamate [extracellular] ⇌ N-Acetyl-L-glutamate [periplasm]

5. acglu transport via diffusion (acglutpp)
   N-Acetyl-L-glutamate [periplasm] ⇌ N-Acetyl-L-glutamate [cytoplasm]

6. glu__D transport via diffusion (glu__Dtex)
   D-Glutamate [extracellular] ⇌ D-Glutamate [periplasm]

7. glu__D transport via diffusion (glu__Dtpp)
   D-Glutamate [periplasm] ⇌ D-Glutamate [cytoplasm]

8. Hydroxylamine transport via diffusion (HAMtex)
   Hydroxylamine [extracellular] → Hydroxylamine [periplasm]

9. Hydroxylamine transport via diffusion (HAMtpp)
   Hydroxylamine [periplasm] → Hydroxylamine [cytoplasm]

10. Dipeptide transport via ABC system gly asp (DIPEPabc13tex)
   ATP [cytoplasm] + H2O [cytoplasm] + Gly asp L [extracellular] → H+ [cytoplasm] + ADP [cytoplasm] + Phosphate [cytoplasm] + Gly asp L [periplasm]

11. Dipeptide transport via diffusion (DIPEPtpp)
   Gly asp L [periplasm] → Gly asp L [cytoplasm]

12. Dipeptide transport via ABC system gly glu (DIPEPabc10tex)
   ATP [cytoplasm] + H2O [cytoplasm] + Gly glu L [extracellular] → H+ [cytoplasm] + ADP [cytoplasm] + Phosphate [cytoplasm] + Gly glu L [periplasm]

13. Dipeptide transport via diffusion (gly_glu__Ltpp)
   Gly glu L [periplasm] → Gly glu L [cytoplasm]

14. Dipeptide transport via ABC system ala gly (DIPEPabc4tex)
   ATP [cytoplasm] + H2O [cytoplasm] + L alanylglycine [extracellular] → H+ [cytoplasm] + ADP [cytoplasm] + Phosphate [cytoplasm] + L alanylglycine [periplasm]

15. L_alagly transport via diffusion (L_alaglytpp)
   L alanylglycine [periplasm] → L alanylglycine [cytoplasm]

16. Dipeptide transport via ABC system gly pro L (DIPEPabc14tex)
   ATP [cytoplasm] + H2O [cytoplasm] + Gly pro L [extracellular] → H+ [cytoplasm] + ADP [cytoplasm] + Phosphate [cytoplasm] + Gly pro L [periplasm]

17. gly_pro__L transport via diffusion (gly_pro__Ltpp)
   Gly pro L [periplasm] → Gly pro L [cytoplasm]

18. Dipeptide transport via ABC system ala asp (DIPEPabc1tex)
   ATP [cytoplasm] + H2O [cytoplasm] + Ala L asp L [extracellular] → H+ [cytoplasm] + ADP [cytoplasm] + Phosphate [cytoplasm] + Ala L asp L [periplasm]

19. ala_L_asp__L transport via diffusion (ala_L_asp__Ltpp)
   Ala L asp L [periplasm] → Ala L asp L [cytoplasm]

20. Dipeptide transport via ABC system ala gln (DIPEPabc2tex)
   ATP [cytoplasm] + H2O [cytoplasm] + Ala Gln [extracellular] → H+ [cytoplasm] + ADP [cytoplasm] + Phosphate [cytoplasm] + Ala Gln [periplasm]

21. ala_L_gln__L transport via diffusion (ala_L_gln__Ltpp)
   Ala Gln [periplasm] → Ala Gln [cytoplasm]

22. Dipeptide transport via ABC system ala glu (DIPEPabc3tex)
   ATP [cytoplasm] + H2O [cytoplasm] + Ala L glu L [extracellular] → H+ [cytoplasm] + ADP [cytoplasm] + Phosphate [cytoplasm] + Ala L glu L [periplasm]

23. ala_L_glu__L transport via diffusion (ala_L_glu__Ltpp)
   Ala L glu L [periplasm] → Ala L glu L [cytoplasm]

24. Dipeptide transport via ABC system ala his (DIPEPabc5tex)
   ATP [cytoplasm] + H2O [cytoplasm] + Ala His [extracellular] → H+ [cytoplasm] + ADP [cytoplasm] + Phosphate [cytoplasm] + Ala His [periplasm]

25. ala_L_his__L transport via diffusion (ala_L_his__Ltpp)
   Ala His [periplasm] → Ala His [cytoplasm]

26. Dipeptide transport via ABC system ala leu (DIPEPabc6tex)
   ATP [cytoplasm] + H2O [cytoplasm] + Ala Leu [extracellular] → H+ [cytoplasm] + ADP [cytoplasm] + Phosphate [cytoplasm] + Ala Leu [periplasm]

27. ala_L_leu__L transport via diffusion (ala_L_leu__Ltpp)
   Ala Leu [periplasm] → Ala Leu [cytoplasm]

28. Dipeptide transport via ABC system ala thr (DIPEPabc7tex)
   ATP [cytoplasm] + H2O [cytoplasm] + Ala L Thr L [extracellular] → H+ [cytoplasm] + ADP [cytoplasm] + Phosphate [cytoplasm] + Ala L Thr L [periplasm]

29. ala_L_Thr__L transport via diffusion (ala_L_Thr__Ltpp)
   Ala L Thr L [periplasm] → Ala L Thr L [cytoplasm]

30. Dipeptide transport via ABC system gly asn (DIPEPabc8tex)
   ATP [cytoplasm] + H2O [cytoplasm] + Gly asn L [extracellular] → H+ [cytoplasm] + ADP [cytoplasm] + Phosphate [cytoplasm] + Gly asn L [periplasm]

31. gly_asn__L transport via diffusion (gly_asn__Ltpp)
   Gly asn L [periplasm] → Gly asn L [cytoplasm]

32. Dipeptide transport via ABC system gly gln (DIPEPabc9tex)
   ATP [cytoplasm] + H2O [cytoplasm] + Gly Gln [extracellular] → H+ [cytoplasm] + ADP [cytoplasm] + Phosphate [cytoplasm] + Gly Gln [periplasm]

33. gly_gln__L transport via diffusion (gly_gln__Ltpp)
   Gly Gln [periplasm] → Gly Gln [cytoplasm]

34. Dipeptide transport via ABC system gly met (DIPEPabc11tex)
   ATP [cytoplasm] + H2O [cytoplasm] + Gly Met [extracellular] → H+ [cytoplasm] + ADP [cytoplasm] + Phosphate [cytoplasm] + Gly Met [periplasm]

35. gly_met__L transport via diffusion (gly_met__Ltpp)
   Gly Met [periplasm] → Gly Met [cytoplasm]

36. Dipeptide transport via ABC system met ala (DIPEPabc12tex)
   ATP [cytoplasm] + H2O [cytoplasm] + Met L ala L [extracellular] → H+ [cytoplasm] + ADP [cytoplasm] + Phosphate [cytoplasm] + Met L ala L [periplasm]

37. met_L_ala__L transport via diffusion (met_L_ala__Ltpp)
   Met L ala L [periplasm] → Met L ala L [cytoplasm]

38. Ammonia monooxygenase (AMO)
   2 H+ [cytoplasm] + Ammonium [periplasm] + Ubiquinol-8 [cytoplasm] + O2 [periplasm] → H2O [periplasm] + 3 H+ [periplasm] + Ubiquinone-8 [cytoplasm] + Hydroxylamine [periplasm]
   Genes: G_MCH4575243__46__1 [MCH4575243.1]

39. Cytochrome bc1 complex III (bc1com)
   2 H+ [cytoplasm] + Ubiquinol-8 [cytoplasm] + 2 oxidized cytochrome c [periplasm] → 4 H+ [periplasm] + Ubiquinone-8 [cytoplasm] + 2 reduced cytochrome c [periplasm]

40. Cytochrome c oxidase terminal oxidase (CytCOX)
   4 H+ [cytoplasm] + 0.5 O2 [cytoplasm] + 2 reduced cytochrome c [periplasm] → 2 H+ [periplasm] + H2O [cytoplasm] + 2 oxidized cytochrome c [periplasm]

Genes: G_MCH4577088__46__1, G_MCH4575565__46__1, G_MCH4575243__46__1